# Degradation of aromatic compounds - Piscirickettsia salmonis
KEGG pathway psal01220
Organism: Piscirickettsia salmonis (Prokaryotes > Bacteria > other Gammaproteobacteria > Piscirickettsia)
Genes are placed on KEGG's reference pathway by orthology. The organism may not use every step.
Class: Pathway map

Microorganisms are known to be capable of degrading diverse chemical substances including man-made chemicals in the environment that are mostly aromatic compounds. This diagram illustrates combination patterns of reaction modules for biodegradation of aromatic compounds, consisting of three main types of ring dihydroxylation modules, followed by meta- or ortho-cleavage modules, together with an optional preprocessing module for converting methyl group to carboxyl group on the aromatic ring.

Reactions:
- Phenol => 4-Hydroxybenzoate. 4-Hydroxybenzoate <=> Phenol + CO2 (R01238, EC 4.1.1.61). Catalysed by flavin prenyltransferase: PSLF89_1093.
- 6-Hydroxyhexanoic acid => Adipate semialdehyde. 6-Hydroxyhexanoic acid + NADP+ <=> Adipate semialdehyde + NADPH + H+ (R05231, EC 1.1.1.2). Catalysed by alcohol dehydrogenase (NADP+): PSLF89_1352.
- 1-Hydroxymethylnaphthalene => 1-Naphthaldehyde. 1-Hydroxymethylnaphthalene + NAD+ <=> 1-Naphthaldehyde + NADH + H+ (R06917, EC 1.1.1.1). Catalysed by S-(hydroxymethyl)glutathione dehydrogenase / alcohol dehydrogenase: PSLF89_732.
- (2-Naphthyl)methanol => 2-Naphthaldehyde. (2-Naphthyl)methanol + NAD+ <=> 2-Naphthaldehyde + NADH + H+ (R06927, EC 1.1.1.1). Catalysed by S-(hydroxymethyl)glutathione dehydrogenase / alcohol dehydrogenase: PSLF89_732.
